Reactions with no subsystem in an organism or community that the file does not name
Subsystem of SRR9221955.asm1 (Gibbons-Lab/2021_microbiome_course_data), a genome-scale metabolic model of an organism or community that the file does not name. It holds 36 reactions and 24 genes.

reaction | equation | compartment | EC | gene rule | PMID
Aryl alcohol dehydrogenase | NADH + Phenylacetaldehyde ⇌ NAD+ + Phenylethyl alcohol | cytosol | - | - | -
Acetyl diaminopimelate deacetylase | N6 Acetyl LL 2 6 diaminoheptanedioate + H2O + H+ → LL-2,6-Diaminoheptanedioate + Acetate | cytosol | - | k79_118_38 | -
Metb1 (rev) | O Acetyl L homoserine + L-Cysteine ⇌ Acetate + L-Cystathionine + H+ | cytosol | - | - | -
Phosphoadenylyl selenate reductase  thioredoxin | 3'-Phosphoadenylylselenate + Reduced thioredoxin → 2 H+ + Adenosine 3',5'-bisphosphate + Selenite + Oxidized thioredoxin | cytosol | - | k79_156_9 or k79_179_62 | -
Phosphoribosylaminoimidazole carboxylase | 5-amino-1-(5-phospho-D-ribosyl)imidazole + ATP + CO2 + H2O → 5-Carboxyamino-1-(5-phospho-D-ribosyl)imidazole + ADP + 2 H+ + Phosphate | cytosol | - | k79_70_77 | -
Phosphoribosylaminoimidazole carboxymutase | 5-Carboxyamino-1-(5-phospho-D-ribosyl)imidazole → 5-amino-1-(5-phospho-D-ribosyl)imidazole-4-carboxylate | cytosol | - | k79_70_76 | -
CTP synthase (NH3) | ATP + Ammonia + UTP → ADP + CTP + H+ + Phosphate | cytosol | - | k79_97_40 | -
Biomass reaction | 0.000223 10-Formyltetrahydrofolate + 0.513689 L-Alanine + 0.000223 S-Adenosyl-L-methionine + 0.295792 L-Arginine + 0.241055 L-Asparagine + 0.241055 L-Aspartate + 54.1248 ATP + 0.005205 Calcium + 0.005205 Chloride + 0.000576 CoA + 0.0001 Co2+ + 0.133508 CTP + 0.000709 Copper + 0.09158 L-Cysteine + 0.026166 DATP + 0.027017 DCTP + 0.027017 DGTP + 0.026166 DTTP + 0.000223 FAD + 0.006715 Fe2+ + 0.007808 Iron (Fe3+) + 0.26316 L-Glutamine + 0.26316 L-Glutamate + 0.612638 Glycine + 0.215096 GTP + 48.6015 H2O + 0.094738 L-Histidine + 0.290529 L-Isoleucine + 0.195193 Potassium + 0.450531 L-Leucine + 0.343161 L-Lysine + 0.153686 L-Methionine + 0.008675 Magnesium + 0.000223 5,10-Methylenetetrahydrofolate + 0.000691 Manganese + 0.0001 Menaquinol 8 + 0.001831 NAD+ + 0.000447 NADP+ + 0.185265 L-Phenylalanine + 0.221055 L-Proline + 0.000223 Pyridoxal 5'-phosphate + 0.000223 Riboflavin C17H20N4O6 + 0.215792 L-Serine + 0.004338 Sulfate + 0.000223 5,6,7,8-Tetrahydrofolate + 0.000223 Thiamine diphosphate + 0.253687 L-Threonine + 0.056843 L-Tryptophan + 0.137896 L-Tyrosine + 0.1 Undecaprenyl-diphospho-N-acetylmuramoyl-(N-acetylglucosamine)-L-ala-D-glu-meso-2,6-diaminopimeloyl-D-ala-D-ala + 0.144104 UTP + 0.423162 L-Valine + 0.000341 Zinc → 53.95 ADP + 53.95 H+ + 53.9457 Phosphate + 0.773903 Diphosphate | cytosol | - | - | -
1 4 dihydroxy 2 naphthoate octaprenyltransferase | 1,4-Dihydroxy-2-naphthoate + NAD+ + All-trans-Octaprenyl diphosphate → 2-Demethylmenaquinone 8 + CO2 + NADH + Diphosphate | cytosol | - | - | -
FGFT | N2-Formyl-N1-(5-phospho-D-ribosyl)glycinamide + 2 H+ + 5,6,7,8-Tetrahydrofolate → N1-(5-Phospho-D-ribosyl)glycinamide + H2O + 5,10-Methenyltetrahydrofolate | cytosol | - | k79_70_82 | -
Fumarate reductase NADH | Fumarate + H+ + NADH → NAD+ + Succinate | cytosol | - | k79_134_30 | -
Aldose 1 epimerase | D-Galactose ⇌ Alpha D galactose | cytosol | - | - | -
Galactokinase | Alpha D galactose + ATP → ADP + Alpha-D-Galactose 1-phosphate + H+ | cytosol | - | k79_30_47 | -
Glutamine synthetase | ATP + L-Glutamate + Ammonia → ADP + L-Glutamine + Phosphate | cytosol | - | k79_118_10 | -
Glutamyl tRNA synthetase | ATP + L-Glutamate + TRNA (Glu) → AMP + L-Glutamyl-tRNA(Glu) + Diphosphate | cytosol | - | k79_42_10 | -
Glutaredoxin reductase | Glutaredoxin (oxidized) + 2 Reduced glutathione → Glutaredoxin (reduced) + Oxidized glutathione | cytosol | 1.8.4.2 | - | -
Carboxylic acid dissociation | H+ + Bicarbonate ⇌ Carbonic acid | cytosol | - | none (spontaneous) | -
Hydroxymethylbilane synthase | H2O + 4 Porphobilinogen → 4 H+ + Hydroxymethylbilane + 4 Ammonia | cytosol | - | k79_61_4 | -
2C-methyl-D-erythritol 2,4 cyclodiphosphate dehydratase (FRDX) | 2-C-methyl-D-erythritol 2,4-cyclodiphosphate + 2 Reduced ferredoxin + H+ → 2 Oxidized ferredoxin + 1-hydroxy-2-methyl-2-(E)-butenyl 4-diphosphate + H2O | cytosol | - | k79_110_59 | -
NADH peroxidase | Hydrogen peroxide + H+ + NADH → 2 H2O + NAD+ | cytosol | 1.11.1.1 | k79_164_1 or (k79_109_98 and k79_159_1) | -
Ferredoxin-Nitrite Reductase | 6 Reduced ferredoxin + 7 H+ + Nitrite → 6 Oxidized ferredoxin + 2 H2O + Ammonia | cytosol | - | k79_134_36 | -
NADH oxidase | H+ + NADH + O2 → Hydrogen peroxide + NAD+ | cytosol | 1.6.3.1, 1.6.3.3 | k79_164_1 or k79_179_69 or (k79_30_40 and k79_30_41) | -
Prenyl transferase | Farnesyl diphosphate + 4 Isopentenyl diphosphate → All-trans-Heptaprenyl diphosphate + 4 Diphosphate | cytosol | - | k79_169_18 | -
Phosphoserine aminotransferase | 3-Phosphohydroxypyruvate + L-Glutamate ⇌ 2-Oxoglutarate + O-Phospho-L-serine | cytosol | - | k79_70_85 | -
O-phospho-L-serine phosphohydrolase | H2O + O-Phospho-L-serine → Phosphate + L-Serine | cytosol | - | - | -
L-threonine deaminase | L-Threonine → 2-Oxobutanoate + H+ + Ammonia | cytosol | - | k79_42_15 | -
Aromatic amino acid aminotransferase tyrosine | 4-Methyl-2-oxopentanoate + L-Tyrosine ⇌ 3-(4-Hydroxyphenyl)pyruvate + L-Leucine | cytosol | - | k79_24_39 | -
Aromatic amino acid aminotransferase tyrosine | (S)-3-Methyl-2-oxopentanoate + L-Tyrosine ⇌ 3-(4-Hydroxyphenyl)pyruvate + L-Isoleucine | cytosol | - | k79_24_39 | -
Aromatic amino acid aminotransferase tyrosine | Phenylpyruvate + L-Tyrosine ⇌ 3-(4-Hydroxyphenyl)pyruvate + L-Phenylalanine | cytosol | - | k79_24_39 | -
Aromatic amino acid aminotransferase tyrosine | Indolepyruvate + L-Tyrosine ⇌ 3-(4-Hydroxyphenyl)pyruvate + L-Tryptophan | cytosol | - | k79_24_39 | -
Aromatic amino acid aminotransferase phenylalanine | Indolepyruvate + L-Phenylalanine ⇌ Phenylpyruvate + L-Tryptophan | cytosol | - | k79_24_39 | -
Aromatic amino acid aminotransferase phenylalanine | 4-Methyl-2-oxopentanoate + L-Phenylalanine ⇌ L-Leucine + Phenylpyruvate | cytosol | - | k79_24_39 | -
Aromatic amino acid aminotransferase tryptophan | 4-Methyl-2-oxopentanoate + L-Tryptophan ⇌ Indolepyruvate + L-Leucine | cytosol | - | k79_24_39 | -
Aromatic amino acid aminotransferase tryptophan | (S)-3-Methyl-2-oxopentanoate + L-Tryptophan ⇌ L-Isoleucine + Indolepyruvate | cytosol | - | k79_24_39 | -
Aromatic amino acid aminotransferase phenylalanine | (S)-3-Methyl-2-oxopentanoate + L-Phenylalanine ⇌ L-Isoleucine + Phenylpyruvate | cytosol | - | k79_24_39 | -
Anthranilate synthase (NH3) | Chorismate + Ammonia → Anthranilate + H2O + Pyruvate | cytosol | - | - | -